AGORA2 Campylobacter jejuni subsp jejuni 2008 1025, a genome-scale metabolic model of Campylobacter jejuni subsp jejuni 2008 1025: subsystems with one or two reactions

Ascorbate and aldarate metabolism
- 2-Dehydro-3-deoxy-L-pentonate -> 2,5-Dioxopentanoate + H2O in the cytosol. 2-Dehydro-3-deoxy-L-arabinonate hydro-lyase (EC 4.2.1.43), encoded by WP_002890913.1 or CJE145_RS00810.

Benzoate degradation
- 2-Hydroxymuconate <-> 4-Oxalocrotonate in the cytosol. 4-oxalocrotonate tautomerase (EC 5.3.2.6), encoded by CJE145_RS07560.
- 2-Carboxy-2,5-dihydro-5-oxofuran-2-acetate + H+ -> 5-Oxo-4,5-dihydrofuran-2-acetate + CO2 in the cytosol. 4-carboxymuconolactone decarboxylase (EC 4.1.1.44), encoded by WP_002854779.1.

Toluene degradation
- (Hydroxymethylphenyl)succinyl-CoA + NAD+ <-> Benzoylsuccinyl-CoA + H+ + NADH in the cytosol. (3S)-3-Hydroxyacyl-CoA:NAD+ oxidoreductase, encoded by WP_002891138.1.
- 4-Methylmuconolactone <-> 3-Methylmuconolactone in the cytosol. 4-Carboxymethyl-4-methylbut-2-en-1,4-olide methylmutase, encoded by WP_002852194.1.

Aminobenzoate degradation
- 4-hydroxybenzoate + H+ <-> CO2 + Phenol in the cytosol. 4 hydroxybenzoate carboxy lyase phenol forming, encoded by WP_002890474.1 or CJE145_RS01170.
- Benzamide + H2O -> benzoate + Ammonium in the cytosol. Acylamide aminohydrolase (EC 3.5.1.4), encoded by CJE145_RS02565.

Plant polysaccharide degradation
- Apigenin 7-O-beta-D-glucoside + UDP-apiose <-> Apigenin 7-O-[beta-D-apiosyl-(1->2)-beta-D-glucoside] + H+ + UDP in the cytosol. UDP-apiose:apigenin 7-O-beta-D-glucoside 2-O-beta-D-apiofuranosyltransferase, encoded by CJE145_RS06050.

Steroid metabolism
- Acetyl-CoA + cortisol <-> CoA + Hydrocortisone acetate in the cytosol. Acetyl-CoA:cortisol O-acetyltransferase, encoded by WP_002852612.1.
- 25(S)-trihydroxycoprostanoyl-CoA + NAD+ <-> 3a,7a-Dihydroxy-5b-24-oxocholestanoyl-CoA + H+ + NADH in the cytosol. 3alpha,7alpha,24-trihydroxy-5beta-cholestanoyl-CoA oxidoreductase (NAD), encoded by WP_002891138.1.

Nucleotide salvage pathway
- Adenine + 5-Phospho-alpha-D-ribose 1-diphosphate -> AMP + Diphosphate in the cytosol. Adenine Phosphoribosyltransferase (EC 2.4.2.7, 2.4.2.8), encoded by WP_002859569.1 or CJE145_RS08730.
- 5-Phospho-alpha-D-ribose 1-diphosphate + uracil -> Diphosphate + UMP in the cytosol. uracil phosphoribosyltransferase (EC 2.4.2.9), encoded by unknown gene and (CJE145_RS07370 or WP_002874417.1).

Transport, extracellular
- Benzamide [extracellular space] <-> Benzamide [periplasm]. Benzamide diffusion extracellular to periplasm, no gene assigned.

C5-branched dibasic acid metabolism
- (3S)-Citryl-CoA <-> Acetyl-CoA + H+ + Oxaloacetate in the cytosol. (3S)-citryl-CoA oxaloacetate-lyase (acetyl-CoA-forming), encoded by CJE145_RS01240 or WP_002859925.1.

Squalene and cholesterol synthesis
- (R)-5-Diphosphomevalonate + ATP -> ADP + CO2 + Isopentenyl diphosphate + phosphate in the cytosol. Diphosphomevalonate Decarboxylase, Cytosol, encoded by WP_002869651.1.
- Farnesyl diphosphate <-> alpha-Farnesene + Diphosphate in the cytosol. (2E,6E)-farnesyl-diphosphate diphosphate-lyase(alpha-farnesene-forming), encoded by CJE145_RS04925 or WP_002851463.1.

tRNA Charging
- L-Glutamyl-tRNA(Glu) + H+ + NADPH -> L-Glutamate 1-semialdehyde + NADP+ + tRNA (Glu) in the cytosol. glutamyl-tRNA reductase (EC 1.2.1.70), encoded by CJE145_RS04020 or WP_002884520.1.
- ATP + L-glutamate + tRNA (Glu) -> AMP + L-Glutamyl-tRNA(Glu) + Diphosphate in the cytosol. Glutamyl-tRNA synthetase (EC 6.1.1.17), encoded by CJE145_RS07380.

Taurine and hypotaurine metabolism
- L-cysteate(1-) + H+ -> CO2 + Taurine in the cytosol. 3-Sulfoalanine Carboxy-Lyase (EC 4.1.1.15, 4.1.1.29), encoded by WP_032599057.1 or CJE145_RS02245.
- L-arginine + Taurine <-> Ornithine + Taurocyamine in the cytosol. L-arginine:taurine amidinotransferase, encoded by WP_002874134.1 or CJE145_RS07610.

Histone phosphorylation
- Protein serine <-> [Protein]-D-serine in the cytosol. [Protein]-L-serine epimerase, encoded by WP_002851499.1 or CJE145_RS04835.
- ATP + Protein histidine -> ADP + H+ + Protein N-pros-phosphohistidine in the cytosol. ATP:protein-L-histidine N(pi)-phosphotransferase, encoded by CJE145_RS05345 or WP_002852136.1.

Limonene and pinene degradation
- cis-2-Methyl-5-isopropylhexa-2,5-dienal + H2O + NAD+ <-> cis-2-Methyl-5-isopropylhexa-2,5-dienoic acid + 2 H+ + NADH in the cytosol. cis-2-Methyl-5-isopropylhexa-2,5-dienal dehydrogenase, encoded by CJE145_RS05980 or WP_002890030.1.
- H2O + NAD+ + trans-2-Methyl-5-isopropylhexa-2,5-dienal <-> 2 H+ + NADH + trans-2-Methyl-5-isopropylhexa-2,5-dienoic acid in the cytosol. trans-2-Methyl-5-isopropylhexa-2,5-dienal dehydrogenase, encoded by WP_002890030.1 or CJE145_RS05980.

Naphthalene degradation
- 2-Methylnaphthalene + Fumarate -> Naphthyl-2-methyl-succinic acid in the cytosol. Spore photoproduct lyase (EC 4.1.99.-), encoded by WP_002852104.1.

Cyanoamino acid metabolism
- (Z)-Phenylacetaldehyde oxime <-> Benzyl cyanide + H2O in the cytosol. (Z)-phenylacetaldehyde-oxime hydro-lyase, encoded by WP_002889609.1 or CJE145_RS08625.

Oxidative phosphorylation
- H2O + Diphosphate -> H+ + 2 phosphate in the cytosol. Inorganic Diphosphatase (EC 3.6.1.1), encoded by CJE145_RS01725 or WP_002867724.1.

Carbon fixation in photosynthetic organisms
- H2O + Sedoheptulose 1,7-bisphosphate -> phosphate + Sedoheptulose 7-phosphate in the cytosol. Sedoheptulose 1,7-bisphosphate 1-phosphohydrolase, encoded by CJE145_RS00895.

Starch and sucrose metabolism
- 2 Sucrose <-> 1F-beta-D-Fructosylsucrose + D-glucose in the cytosol. Sucrose:sucrose 1F-beta-D-fructosyltransferase, encoded by WP_002890626.1 or CJE145_RS02090 or WP_002852389.1.

Isoquinoline alkaloid biosynthesis
- S-Adenosyl-L-methionine + Phospholipid olefinic fatty acid <-> S-Adenosyl-L-homocysteine + H+ + Phospholipid methylene fatty acid in the cytosol. S-Adenosyl-L-methionine:unsaturated-phospholipid methyltransferase, encoded by CJE145_RS07820.

Selenoamino acid metabolism
- ATP + H+ + selenate -> Adenylylselenate + Diphosphate in the cytosol. Selenate Adenylyltransferase (EC 2.7.7.4), encoded by WP_002881429.1.
- ATP + H2O + Selenide -> AMP + phosphate + Selenophosphate in the cytosol. Selenophosphate Synthase (EC 2.7.9.3), encoded by CJE145_RS02745.

Bile acid synthesis
- NAD+ + 5beta-cholestane-3alpha,7alpha,26-triol <-> H+ + NADH + 3alpha,7alpha-dihydroxy-5beta-cholestan-26-al in the cytosol. Alcohol Dehydrogenase Bile Acid Biosynthesis, encoded by CJE145_RS05510 or WP_002890598.1.